Purine metabolism in Actinoplanes friuliensis DSM 7358
Subsystem of KBase model GCF_000494755.1, a genome-scale metabolic model of Actinoplanes friuliensis DSM 7358. It holds 63 reactions and 71 genes.
The model file names no subsystems; reactions are grouped by the subsystem or pathway that their identifiers have in BiGG, VMH, KEGG or MetaCyc, so a group may be only a fragment of its pathway.

1. guanosine-3',5'-bis(diphosphate) 3'-diphosphohydrolase, EC 3.1.7.2
   H2O + Guanosine 3',5'-bis(diphosphate) → PPi + GDP  (cytosol)
   Genes: AFR_RS44115
   KEGG R00336

2. ATP:AMP phosphotransferase, EC 2.7.4.3
   ATP + AMP + H+ ⇌ 2 ADP  (cytosol)
   Genes: AFR_RS30170 and AFR_RS16715 and AFR_RS04665
   KEGG R00127

3. 1-(5-Phospho-D-ribosyl)-5-amino-4-imidazolecarboxylate carboxy-lyase, EC 4.1.1.21
   H+ + 5'-Phosphoribosyl-4-carboxy-5-aminoimidazole → CO2 + AIR  (cytosol)
   Genes: (AFR_RS05615 and AFR_RS05620) or AFR_RS05615 or AFR_RS05620
   KEGG R04209

4. 2-(Formamido)-N1-(5-phosphoribosyl)acetamidine cyclo-ligase (ADP-forming), EC 6.3.3.1
   ATP + 5'-Phosphoribosylformylglycinamidine ⇌ ADP + Phosphate + H+ + AIR  (cytosol)
   Genes: AFR_RS00760
   KEGG R04208

5. 2'-Deoxyguanosine 5'-monophosphate phosphohydrolase, EC 3.1.3.5
   H2O + dGMP → Phosphate + Deoxyguanosine  (cytosol)
   Genes: AFR_RS42340 and AFR_RS05120
   KEGG R01968

6. dGTP triphosphohydrolase, EC 3.1.5.1
   H2O + dGTP ⇌ Deoxyguanosine + Triphosphate  (cytosol)
   Genes: AFR_RS35205 and AFR_RS08265
   KEGG R01856

7. Deoxyguanosine:orthophosphate ribosyltransferase, EC 2.4.2.1, 2.4.2.4
   Phosphate + Deoxyguanosine ⇌ Guanine + deoxyribose-1-phosphate  (cytosol)
   Genes: AFR_RS42100
   KEGG R01969

8. guanosine:phosphate alpha-D-ribosyltransferase, EC 2.4.2.1, 2.4.2.15
   Phosphate + Guanosine ⇌ Guanine + Ribose 1-phosphate  (cytosol)
   Genes: AFR_RS42100
   KEGG R02147

9. GMP:diphosphate 5-phospho-alpha-D-ribosyltransferase, EC 2.4.2.22, 2.4.2.7, 2.4.2.8
   PRPP + Guanine → PPi + H+ + GMP  (cytosol)
   Genes: AFR_RS41755 and AFR_RS26665
   KEGG R01229

10. Guanosine 5'-monophosphate phosphohydrolase, EC 3.1.3.5
   H2O + GMP → Phosphate + Guanosine  (cytosol)
   Genes: AFR_RS05120 and AFR_RS42340
   KEGG R01227

11. Guanosine ribohydrolase, EC 3.2.2.1, 3.2.2.8
   H2O + Guanosine ⇌ D-Ribose + Guanine  (cytosol)
   Genes: AFR_RS15180 and AFR_RS22315
   KEGG R01677

12. Adenosine ribohydrolase, EC 3.2.2.1, 3.2.2.7, 3.2.2.8
   H2O + Adenosine ⇌ D-Ribose + Adenine  (cytosol)
   Genes: AFR_RS15180 and AFR_RS22315
   KEGG R01245

13. Xanthosine ribohydrolase, EC 3.2.2.1, 3.2.2.8
   H2O + Xanthosine ⇌ D-Ribose + XAN  (cytosol)
   Genes: AFR_RS15180 and AFR_RS22315
   KEGG R02143

14. Inosine ribohydrolase, EC 3.2.2.1, 3.2.2.2, 3.2.2.8
   H2O + Inosine ⇌ D-Ribose + HYXN  (cytosol)
   Genes: AFR_RS15180 and AFR_RS22315
   KEGG R01770

15. IMP:diphosphate phospho-D-ribosyltransferase, EC 2.4.2.8
   PRPP + HYXN → PPi + H+ + IMP  (cytosol)
   Genes: AFR_RS41755 and AFR_RS26665
   KEGG R01132

16. IMP:L-aspartate ligase (GDP-forming), EC 6.3.4.4
   GTP + L-Aspartate + IMP → Phosphate + GDP + 2 H+ + Adenylosuccinate  (cytosol)
   Genes: AFR_RS32475 and AFR_RS00695
   KEGG R01135

17. N6-(1,2-dicarboxyethyl)AMP AMP-lyase (fumarate-forming), EC 4.3.2.2
   Adenylosuccinate ⇌ AMP + Fumarate  (cytosol)
   Genes: AFR_RS00720 and AFR_RS14205
   KEGG R01083

18. 1-(5'-Phosphoribosyl)-5-amino-4-(N-succinocarboxamide)-imidazole AMP-lyase, EC 4.3.2.2
   SAICAR ⇌ H+ + Fumarate + AICAR  (cytosol)
   Genes: AFR_RS00720 and AFR_RS14205
   KEGG R04559

19. 10-Formyltetrahydrofolate:5'-phosphoribosyl-5-amino-4-imidazolecarboxamide formyltransferase, EC 2.1.2.3
   10-Formyltetrahydrofolate + AICAR ⇌ Tetrahydrofolate + FAICAR  (cytosol)
   Genes: AFR_RS05170
   KEGG R04560

20. 10-Formyltetrahydrofolate:5'-phosphoribosylglycinamide formyltransferase, EC 2.1.2.2
   10-Formyltetrahydrofolate + GAR ⇌ H+ + Tetrahydrofolate + N-Formyl-GAR  (cytosol)
   Genes: AFR_RS05165
   KEGG R04325

21. 5'-Phosphoribosylformylglycinamide:L-glutamine amido-ligase (ADP-forming), EC 6.3.5.3
   H2O + ATP + L-Glutamine + N-Formyl-GAR → ADP + Phosphate + L-Glutamate + H+ + 5'-Phosphoribosylformylglycinamidine  (cytosol)
   Genes: AFR_RS00740 and AFR_RS00735 and AFR_RS00730
   KEGG R04463

22. IMP 1,2-hydrolase (decyclizing), EC 2.1.2.3, 3.5.4.10
   H2O + IMP ⇌ FAICAR  (cytosol)
   Genes: AFR_RS05170
   KEGG R01127

23. Inosine 5'-monophosphate phosphohydrolase, EC 3.1.3.5, 3.1.3.99
   H2O + IMP → Phosphate + Inosine  (cytosol)
   Genes: AFR_RS05120 and AFR_RS42340
   KEGG R01126

24. inosine:phosphate alpha-D-ribosyltransferase, EC 2.4.2.1, 2.4.2.15
   Phosphate + Inosine ⇌ HYXN + Ribose 1-phosphate  (cytosol)
   Genes: AFR_RS42100
   KEGG R01863

25. hypoxanthine:NAD+ oxidoreductase, EC 1.17.1.4
   H2O + NAD + HYXN ⇌ NADH + H+ + XAN  (cytosol)
   Genes: (AFR_RS19195 and AFR_RS34970) or AFR_RS22940 or AFR_RS22945 or AFR_RS22940
   KEGG R01768

26. xanthine:NAD+ oxidoreductase, EC 1.1.1.204, 1.17.1.4
   H2O + NAD + XAN → NADH + H+ + Urate  (cytosol)
   Genes: (AFR_RS19195 and AFR_RS34970) or (AFR_RS22945 and AFR_RS22940)
   KEGG R02103

27. XMP:pyrophosphate phosphoribosyltransferase, EC 2.4.2.22, 2.4.2.8
   PRPP + XAN → PPi + H+ + XMP  (cytosol)
   Genes: AFR_RS41755 and AFR_RS26665
   KEGG R02142

28. Xanthosine-5'-phosphate:L-glutamine amido-ligase (AMP-forming), EC 6.3.5.2
   H2O + ATP + L-Glutamine + XMP → PPi + AMP + L-Glutamate + 3 H+ + GMP  (cytosol)
   Genes: AFR_RS09170 and AFR_RS26945 and AFR_RS19675 and AFR_RS05035
   KEGG R01231

29. ATP:GMP phosphotransferase, EC 2.7.4.8
   ATP + H+ + GMP ⇌ ADP + GDP  (cytosol)
   Genes: AFR_RS30740
   KEGG R00332

30. Xanthosine 5'-phosphate phosphohydrolase, EC 3.1.3.5
   H2O + XMP → Phosphate + Xanthosine  (cytosol)
   Genes: AFR_RS42340 and AFR_RS05120
   KEGG R02719

31. Xanthosine:orthophosphate ribosyltransferase, EC 2.4.2.-, 2.4.2.1
   Phosphate + Xanthosine ⇌ XAN + Ribose 1-phosphate  (cytosol)
   Genes: AFR_RS42100
   KEGG R02297

32. Adenosine:phosphate alpha-D-ribosyltransferase, EC 2.4.2.1
   Phosphate + Adenosine ⇌ Adenine + Ribose 1-phosphate  (cytosol)
   Genes: AFR_RS42100
   KEGG R01561

33. AMP:diphosphate phospho-D-ribosyltransferase, EC 2.4.2.7, 2.4.2.8
   PRPP + Adenine → PPi + AMP + H+  (cytosol)
   Genes: AFR_RS31190
   KEGG R00190

34. Deoxyadenosine:orthophosphate ribosyltransferase, EC 2.4.2.1
   Phosphate + Deoxyadenosine ⇌ Adenine + deoxyribose-1-phosphate  (cytosol)
   Genes: AFR_RS42100
   KEGG R02557

35. Deoxyinosine:orthophosphate ribosyltransferase, EC 2.4.2.1, 2.4.2.4
   Phosphate + Deoxyinosine ⇌ HYXN + deoxyribose-1-phosphate  (cytosol)
   Genes: AFR_RS42100
   KEGG R02748

36. IMP:NAD+ oxidoreductase, EC 1.1.1.205
   H2O + NAD + IMP ⇌ NADH + H+ + XMP  (cytosol)
   Genes: AFR_RS05005 and AFR_RS05010 and AFR_RS25460
   KEGG R01130

37. Guanine aminohydrolase, EC 3.5.4.3
   H2O + H+ + Guanine → NH3 + XAN  (cytosol)
   Genes: AFR_RS31670
   KEGG R01676

38. Allantoate amidinohydrolase, EC 3.5.3.4
   H2O + Allantoate ⇌ Urea + Ureidoglycolate  (cytosol)
   Genes: AFR_RS31640
   KEGG R02422

39. Urea amidohydrolase, EC 3.5.1.5
   H2O + 2 H+ + Urea → CO2 + 2 NH3  (cytosol)
   Genes: (AFR_RS31065 and AFR_RS31060 and AFR_RS31055) or (AFR_RS31080 and AFR_RS31070 and AFR_RS31075)
   KEGG R00131

40. rxn04457
   5-Hydroxy-2-oxo-4-ureido-2,5-dihydro-1H-imidazole-5-carboxylate → CO2 + (R)-Allantoin  (cytosol)
   KEGG R06605

41. 5-phosphoribosylamine:diphosphate phospho-alpha-D-ribosyltransferase (glutamate-amidating), EC 2.4.2.14
   H2O + L-Glutamine + PRPP → PPi + L-Glutamate + H+ + 5-Phosphoribosylamine  (cytosol)
   Genes: AFR_RS00755
   KEGG R01072

42. 5-Phospho-D-ribosylamine:glycine ligase (ADP-forming), EC 6.3.4.13
   ATP + Glycine + 5-Phosphoribosylamine → ADP + Phosphate + H+ + GAR  (cytosol)
   Genes: AFR_RS00700
   KEGG R04144

43. ATP:GDP phosphotransferase, EC 2.7.4.6
   ATP + GDP ⇌ ADP + GTP  (cytosol)
   Genes: AFR_RS07715
   KEGG R00330

44. Adenosine 5'-monophosphate phosphohydrolase, EC 3.1.3.5
   H2O + AMP → Phosphate + Adenosine  (cytosol)
   Genes: AFR_RS05120 and AFR_RS42340
   KEGG R00183

45. ATP:adenosine 5'-phosphotransferase, EC 2.7.1.20, 2.7.1.74
   ATP + Adenosine ⇌ ADP + AMP + H+  (cytosol)
   Genes: AFR_RS09485
   KEGG R00185

46. Adenosine aminohydrolase, EC 3.5.4.4
   H2O + H+ + Adenosine → NH3 + Inosine  (cytosol)
   Genes: AFR_RS31340 and AFR_RS39735 and AFR_RS19355
   KEGG R01560

47. ATP:(d)GMP phosphotransferase, EC 2.7.4.12, 2.7.4.8
   ATP + H+ + dGMP ⇌ ADP + dGDP  (cytosol)
   Genes: AFR_RS30740
   KEGG R02090

48. ATP:dGDP phosphotransferase, EC 2.7.4.6
   ATP + dGDP ⇌ ADP + dGTP  (cytosol)
   Genes: AFR_RS07715
   KEGG R01857

49. 1-(5-Phosphoribosyl)-5-amino-4-carboxyimidazole:L-aspartate ligase (ADP-forming), EC 6.3.2.6
   ATP + L-Aspartate + 5'-Phosphoribosyl-4-carboxy-5-aminoimidazole → ADP + Phosphate + H+ + SAICAR  (cytosol)
   Genes: AFR_RS42325
   KEGG R04591

50. ATP:IDP phosphotransferase, EC 2.7.4.6
   ATP + IDP ⇌ ADP + ITP  (cytosol)
   Genes: AFR_RS07715
   KEGG R00722

51. ADPribose ribophosphohydrolase, EC 3.6.1.-, 3.6.1.13, 3.6.1.21
   H2O + ADPribose → AMP + 2 H+ + ribose-5-phosphate  (cytosol)
   Genes: AFR_RS30020 and AFR_RS25985 and AFR_RS06680
   KEGG R01054_C00117xC03736

52. 2'-Deoxyadenosine 5'-diphosphate:oxidized-thioredoxin 2'-oxidoreductase, EC 1.17.4.1
   ADP + trdrd → H2O + dADP + trdox  (cytosol)
   Genes: AFR_RS35860 or AFR_RS35855
   KEGG R02017

53. ATP:dAMP phosphotransferase, EC 2.7.4.11, 2.7.4.3
   ATP + H+ + dAMP ⇌ ADP + dADP  (cytosol)
   Genes: AFR_RS30170 and AFR_RS04665 and AFR_RS16715
   KEGG R01547

54. ATP:dADP phosphotransferase, EC 2.7.4.6
   ATP + dADP ⇌ ADP + dATP  (cytosol)
   Genes: AFR_RS07715
   KEGG R01137

55. ATP:sulfate adenylyltransferase, EC 2.7.7.4
   ATP + Sulfate ⇌ PPi + APS  (cytosol)
   Genes: AFR_RS39880 or AFR_RS39875
   KEGG R00529

56. ATP:adenylylsulfate 3'-phosphotransferase, EC 2.7.1.25
   ATP + APS ⇌ ADP + 3-phosphoadenylylsulfate + H+  (cytosol)
   Genes: AFR_RS05265
   KEGG R00509

57. ATP:GTP 3'-diphosphotransferase, EC 2.7.6.5
   ATP + GTP ⇌ AMP + 2 H+ + Guanosine 5'-triphosphate,3'-diphosphate  (cytosol)
   Genes: AFR_RS31185 or AFR_RS44115 or AFR_RS07130
   KEGG R00429

58. ATP diphosphate-lyase (cyclizing; 3',5'-cyclic-AMP-forming), EC 4.6.1.1
   ATP → PPi + H+ + cAMP  (cytosol)
   Genes: (AFR_RS28830 and AFR_RS41840 and AFR_RS34335 and AFR_RS32485 and AFR_RS23540 and AFR_RS07820) or (AFR_RS28830 and AFR_RS41840 and AFR_RS23540 and AFR_RS32485 and AFR_RS34335 and AFR_RS07820)
   KEGG R00089

59. 2',3'-Cyclic AMP 3'-nucleotidohydrolase, EC 3.1.4.16
   H2O + 2',3'-Cyclic AMP → H+ + 3'-AMP  (cytosol)
   Genes: AFR_RS08645
   KEGG R03537

60. 2',3'-Cyclic GMP 3'-nucleotidohydrolase, EC 3.1.4.16
   H2O + 2',3'-Cyclic GMP → H+ + Gp  (cytosol)
   Genes: AFR_RS08645
   KEGG R05135

61. 2'-Deoxyadenosine 5'-monophosphate phosphohydrolase, EC 3.1.3.5
   H2O + dAMP → Phosphate + Deoxyadenosine  (cytosol)
   Genes: AFR_RS05120 and AFR_RS42340
   KEGG R02088

62. Deoxyadenosine aminohydrolase, EC 3.5.4.4
   H2O + H+ + Deoxyadenosine → NH3 + Deoxyinosine  (cytosol)
   Genes: AFR_RS31340 and AFR_RS39735 and AFR_RS19355
   KEGG R02556

63. 2'-Deoxyguanosine 5'-diphosphate:oxidized-thioredoxin 2'-oxidoreductase, EC 1.17.4.1
   GDP + trdrd → H2O + dGDP + trdox  (cytosol)
   Genes: AFR_RS35860 or AFR_RS35855
   KEGG R02019